Sulfur cycle - Maioricimonas rarisocia
KEGG pathway mri01320
Organism: Maioricimonas rarisocia (Prokaryotes > Bacteria > Planctomycetota > Maioricimonas)
Derived from the reference map by orthology, which does not show that the pathway is active here.
Class: Pathway map

[Assimilatory sulfate reduction, sulfate => H2S (module M00176, complete in this genome)]
1) Sulfate => Adenylyl sulfate. ATP + Sulfate <=> Diphosphate + Adenylyl sulfate (R00529, EC 2.7.7.4). Catalysed by sulfate adenylyltransferase: sat (Mal4_24580).
2) Adenylyl sulfate => 3'-Phosphoadenylyl sulfate. ATP + Adenylyl sulfate <=> ADP + 3'-Phosphoadenylyl sulfate (R00509, EC 2.7.1.25). Catalysed by adenylylsulfate kinase: cysC (Mal4_24880).
3) 3'-Phosphoadenylyl sulfate => Sulfite. Thioredoxin + 3'-Phosphoadenylyl sulfate <=> Thioredoxin disulfide + Sulfite + Adenosine 3',5'-bisphosphate (R02021, EC 1.8.4.8). Catalysed by phosphoadenosine phosphosulfate reductase: cysH (Mal4_51460).
4) Sulfite => Hydrogen sulfide. Hydrogen sulfide + 6 Oxidized ferredoxin + 3 H2O <=> Sulfite + 6 Reduced ferredoxin + 6 H+ (R00859, EC 1.8.7.1). Catalysed by sulfite reductase (ferredoxin): sir_1 (Mal4_01700).

[Further reactions]
* Thiosulfate => Tetrathionate. 2 Thiosulfate + 2 Ferricytochrome c <=> Tetrathionate + 2 Ferrocytochrome c (R00029, EC 1.8.2.2). Catalysed by thiosulfate dehydrogenase: Mal4_16380.
* Hydrogen sulfide => L-Cysteine. O-Acetyl-L-serine + Hydrogen sulfide <=> L-Cysteine + Acetate (R00897, EC 2.5.1.47). Catalysed by cysteine synthase: cysK (Mal4_55210).

[Modules complete in this genome]
* Cysteine biosynthesis, serine => cysteine (M00021)
* Assimilatory sulfate reduction, sulfate => H2S (M00176)
